AGORA2 Escherichia coli DEC13E: Aminosugar metabolism
Organism: Escherichia coli DEC13E
16 reactions and 30 genes.

reaction | equation | compartment | EC | gene rule | PMID
ACNML: N-Acetylneuraminate lyase | N-acetylneuraminate -> N-acetyl-D-mannosamine + Pyruvate | cytosol | 4.1.3.3 | (WP_000224721.1 or BD77_RS05765) or (BD77_RS05765 or WP_000224721.1) | -
AMANK: N-Acetyl-D-Mannosamine Kinase | N-acetyl-D-mannosamine + ATP -> N-acetyl-D-mannosamine 6-phosphate(2-) + ADP + H+ | cytosol | 2.7.1.60 | WP_000209017.1 or BD77_RS05780 | -
AMANAPEr: N-acetylmannosamine 6-phosphate epimerase | N-acetyl-D-mannosamine 6-phosphate(2-) <-> N-acetyl-D-glucosamine 6-phosphate(2-) | cytosol | 5.1.3.9 | BD77_RS05775 | -
ACGAMPM: Phosphoacetylglucosamine Mutase | N-acetyl-D-glucosamine 6-phosphate(2-) <-> N-Acetyl-D-glucosamine 1-phosphate | cytosol | 5.4.2.3 | WP_000816471.1 or BD77_RS00130 | -
UAGDP: UDP-N-Acetylglucosamine Diphosphorylase | N-Acetyl-D-glucosamine 1-phosphate + H+ + UTP -> Diphosphate + UDP-N-acetyl-alpha-D-glucosamine(2-) | cytosol | 2.7.7.23 | 868200.3.4177_5_4.peg | -
UAG2E: UDP-N-acetylglucosamine 2-epimerase | UDP-N-acetyl-alpha-D-glucosamine(2-) <-> UDP-N-acetyl-D-mannosamine | cytosol | 5.1.3.14 | BD77_RS03085 or WP_000866666.1 | -
UACMAMO: UDP-N-acetyl-D-mannosamine oxidoreductase | H2O + 2 NAD+ + UDP-N-acetyl-D-mannosamine -> 3 H+ + 2 NADH + UDP-N-acetyl-D-mannosaminouronate | cytosol | 1.1.1.336 | BD77_RS03080 or WP_000006625.1 | -
UAG2EMA: UDP-N-acetyl-D-glucosamine 2-epimerase (Hydrolysis) | H2O + UDP-N-acetyl-alpha-D-glucosamine(2-) <-> N-acetyl-D-mannosamine + H+ + UDP | cytosol | 3.2.1.183, 5.1.3.14, 5.1.3.7 | WP_000866666.1 or BD77_RS03085 | -
UAG4E: UDP-N-Acetylglucosamine 4-Epimerase | UDP-N-acetyl-alpha-D-glucosamine(2-) <-> UDP-N-acetyl-D-galactosamine(2-) | cytosol | 5.1.3.7 | BD77_RS18955 or (WP_001265443.1 or BD77_RS11775 or BD77_RS11840 or BD77_RS11765 or BD77_RS18955) | -
UAGAAT: UDP-N-acetylglucosamine acyltransferase | (R)-3-Hydroxytetradecanoyl-[acyl-carrier protein] + UDP-N-acetyl-alpha-D-glucosamine(2-) <-> acyl carrier protein + UDP-3-O-(3-hydroxytetradecanoyl)-N-acetylglucosamine | cytosol | 2.3.1.129 | WP_000565966.1 or BD77_RS21540 | -
UAGCVT_r: UDP-N-acetylglucosamine 1-carboxyvinyltransferase (EC 2.5.1.7) | Phosphoenolpyruvate + UDP-N-acetyl-alpha-D-glucosamine(2-) <-> phosphate + UDP-N-acetyl-3-O-(1-carboxyvinyl)-D-glucosamine | cytosol | 2.5.1.7 | BD77_RS05910 or WP_000357259.1 | -
AGDC: N-Acetylglucosamine-6-Phosphate Deacetylase | N-acetyl-D-glucosamine 6-phosphate(2-) + H2O -> Acetate + D-Glucosamine 6-phosphate | cytosol | 3.5.1.25 | BD77_RS19330 or WP_001324786.1 or WP_000271170.1 | -
G6PDA: Glucosamine-6-Phosphate Deaminase | D-Glucosamine 6-phosphate + H2O -> D-Fructose 6-phosphate + Ammonium | cytosol | 3.5.99.6 | WP_000766900.1 or BD77_RS19325 or WP_001237072.1 | -
GF6PTA: Glutamine-Fructose-6-Phosphate Transaminase | D-Fructose 6-phosphate + L-glutamine -> D-Glucosamine 6-phosphate + L-glutamate | cytosol | 2.6.1.16 | 868200.3.4176.peg | -
G4E: UDPglucosamine 4-epimerase | UDP-glucosamine <-> UDP-galactosamine | cytosol | - | WP_001265443.1 or BD77_RS11775 or BD77_RS11765 or BD77_RS11840 or BD77_RS18955 | -
HEX10: Hexokinase (D-Glucosamine:ATP) | ATP + D-Glucosamine -> ADP + D-Glucosamine 6-phosphate + H+ | cytosol | 2.7.1.1, 2.7.1.8 | BD77_RS11195 or WP_001208134.1 | -